A KEGG organism pathway
Organism: Corynebacterium pseudotuberculosis 267 (Prokaryotes > Bacteria > Actinomycetota > Corynebacterium)
Projected from a reference pathway through KEGG orthologs, so not all of it need apply to this organism.

Genes
Cp267_t15: tRNA-Met [K14230]
Cp267_t17: tRNA-Met [K14230]
Cp267_t34: tRNA-Met [K14230]
dnaK (Cp267_1970): Chaperone protein DnaK [K04043]
groEL (Cp267_0436): Chaperonin [K04077; EC 5.6.1.7]
groEL1 (Cp267_1877): Chaperonin GroEL [K04077; EC 5.6.1.7]

The pathway described above: Integrated stress response (ISR) signaling pathway - Corynebacterium pseudotuberculosis 267
KEGG pathway cor04156
Class: Cellular Processes > Cell growth and death
